Pathway: Metabolic pathways - Silurus meridionalis (southern catfish) (part 5 of 14)
KEGG pathway smeo01100
Organism: Silurus meridionalis (southern catfish) (Eukaryotes > Animals > Fishes > Siluriformes)
Projected from a reference pathway through KEGG orthologs, so not all of it need apply to this organism.

[Triacylglycerol biosynthesis (module M00089, complete in this genome)]
2. 1-Acyl-sn-glycerol 3-phosphate <=> Phosphatidate. Phosphatidate + CoA <=> 1-Acyl-sn-glycerol 3-phosphate + Acyl-CoA (R02241, EC 2.3.1.51). Catalysed by lysophosphatidate acyltransferase: agpat2 (124397800); lysocardiolipin and lysophospholipid acyltransferase: lclat1 (124401278); lysophospholipid acyltransferase 1/2: mboat2b (124377221), mboat1 (124384443), mboat2a (124390019); lysophosphatidic acid acyltransferase / lysophosphatidylinositol acyltransferase: agpat3 (124378103), agpat4 (124381680), 124382450; lysophosphatidiate acyltransferase: agpat5 (124400825).
3. Phosphatidate <=> 1,2-Diacyl-sn-glycerol. Phosphatidate + H2O <=> 1,2-Diacyl-sn-glycerol + Orthophosphate (R02239, EC 3.1.3.4). Catalysed by phospholipid phosphatase: ppap2d (124376076), plpp3 (124376956), 124386948, plpp1a (124393908), plpp1b (124400533), plpp2a (124403020); phosphatidate phosphatase LPIN: 124387789, lpin2 (124388143), zgc:123305 (124389114), lpin1a (124390594), lpin1b (124401366).
4. 1,2-Diacyl-sn-glycerol <=> Triacylglycerol. Triacylglycerol + CoA <=> 1,2-Diacyl-sn-glycerol + Acyl-CoA (R02251, EC 2.3.1.20). Catalysed by diacylglycerol O-acyltransferase 1: dgat1a (124376238), dgat1b (124384318); diacylglycerol O-acyltransferase 2: mogat3b (124379331), dgat2 (124393940).

[UDP-GlcNAc biosynthesis, eukaryotes, Fru-6P => UDP-GlcNAc (module M00892, complete in this genome)]
1. D-Fructose 6-phosphate <=> D-Glucosamine 6-phosphate. L-Glutamine + D-Fructose 6-phosphate <=> L-Glutamate + D-Glucosamine 6-phosphate (R00768, EC 2.6.1.16). Catalysed by glutamine---fructose-6-phosphate transaminase (isomerizing): gfpt2 (124397968), gfpt1 (124400128).
2. D-Glucosamine 6-phosphate <=> N-Acetyl-D-glucosamine 6-phosphate. Acetyl-CoA + D-Glucosamine 6-phosphate <=> CoA + N-Acetyl-D-glucosamine 6-phosphate (R02058, EC 2.3.1.4). Catalysed by glucosamine-phosphate N-acetyltransferase: gnpnat1 (124390436).
3. N-Acetyl-D-glucosamine 6-phosphate <=> N-Acetyl-alpha-D-glucosamine 1-phosphate (R08193, EC 5.4.2.3). Catalysed by phosphoacetylglucosamine mutase: pgm3 (124400744).
4. N-Acetyl-alpha-D-glucosamine 1-phosphate <=> UDP-N-acetyl-alpha-D-glucosamine. UTP + N-Acetyl-alpha-D-glucosamine 1-phosphate <=> Diphosphate + UDP-N-acetyl-alpha-D-glucosamine (R00416, EC 2.7.7.23). Catalysed by UDP-N-acetylglucosamine/UDP-N-acetylgalactosamine diphosphorylase: uap1l1 (124379400), uap1 (124388578).

[Proline metabolism (module M00972, complete in this genome)]
1. L-Ornithine <=> L-Glutamate 5-semialdehyde. L-Ornithine + 2-Oxoglutarate <=> L-Glutamate 5-semialdehyde + L-Glutamate (R00667, EC 2.6.1.13). Catalysed by ornithine--oxo-acid transaminase: oat (124389182).
2. L-Glutamate 5-semialdehyde <=> (S)-1-Pyrroline-5-carboxylate. L-Glutamate 5-semialdehyde <=> (S)-1-Pyrroline-5-carboxylate + H2O (R03314). Non-enzymatic.
3. (S)-1-Pyrroline-5-carboxylate <=> L-Proline. L-Proline + NAD+ <=> (S)-1-Pyrroline-5-carboxylate + NADH + H+ (R01248, EC 1.5.1.2). Catalysed by pyrroline-5-carboxylate reductase: pycr1b (124391660), pycr3 (124401277). Alternatively: L-Proline + NADP+ <=> (S)-1-Pyrroline-5-carboxylate + NADPH + H+ (R01251, EC 1.5.1.2). Catalysed by pyrroline-5-carboxylate reductase: pycr1b, pycr3.
4. L-Proline <=> (S)-1-Pyrroline-5-carboxylate. L-Proline + Quinone <=> (S)-1-Pyrroline-5-carboxylate + Hydroquinone (R01253, EC 1.5.5.2). Catalysed by proline dehydrogenase: prodhb (124380890), prodha (124397914).

[GPI-anchor remodeling (module M00983, complete in this genome)]
1. C22970 <=> C22971. C22970 + H2O <=> C22971 + Hexadecanoic acid (R13398, EC 3.-.-.-). Catalysed by GPI inositol-deacylase: pgap1 (124382897).
2. C22971 <=> C22963. C22971 + H2O <=> C22963 + Ethanolamine phosphate (R13399, EC 3.1.-.-). Catalysed by ethanolamine phosphate phosphodiesterase: mppe1 (124375331).
3. C22963 <=> C22964. C22963 + H2O <=> C22964 + Unsaturated fatty acid (R13394, EC 3.1.1.-). Catalysed by post-GPI attachment to proteins factor 3: pgap3 (124389247).
4. C22964 <=> C22965. C22964 + Stearoyl-CoA <=> C22965 + CoA (R13396, EC 2.3.1.-). Catalysed by post-GPI attachment to proteins factor 2: pgap2 (124398350).

[Serine biosynthesis, glycerate-3P => serine (module M00020, complete in this genome)]
1. 3-Phospho-D-glycerate <=> 3-Phosphonooxypyruvate. 3-Phospho-D-glycerate + NAD+ <=> 3-Phosphonooxypyruvate + NADH + H+ (R01513, EC 1.1.1.95). Catalysed by D-3-phosphoglycerate dehydrogenase / 2-oxoglutarate reductase: phgdh (124383361).
2. 3-Phosphonooxypyruvate <=> O-Phospho-L-serine. O-Phospho-L-serine + 2-Oxoglutarate <=> 3-Phosphonooxypyruvate + L-Glutamate (R04173, EC 2.6.1.52). Catalysed by phosphoserine aminotransferase: 124380336, psat1 (124380778).
3. O-Phospho-L-serine <=> L-Serine. O-Phospho-L-serine + H2O <=> L-Serine + Orthophosphate (R00582, EC 3.1.3.3). Catalysed by phosphoserine phosphatase: psph (124403154).

[GABA (gamma-Aminobutyrate) shunt (module M00027, complete in this genome)]
1. L-Glutamate <=> 4-Aminobutanoate. L-Glutamate <=> 4-Aminobutanoate + CO2 (R00261, EC 4.1.1.15). Catalysed by glutamate decarboxylase: gad1a (124382208), gad2 (124384965), gad1b (124387628), gad3 (124402994).
2. 4-Aminobutanoate <=> Succinate semialdehyde. 4-Aminobutanoate + 2-Oxoglutarate <=> Succinate semialdehyde + L-Glutamate (R01648, EC 2.6.1.19). Catalysed by 4-aminobutyrate aminotransferase / (S)-3-amino-2-methylpropionate transaminase: abat (124396563).
3. Succinate semialdehyde <=> Succinate. Succinate semialdehyde + NAD+ + H2O <=> Succinate + NADH + H+ (R00713, EC 1.2.1.24). Catalysed by succinate-semialdehyde dehydrogenase: aldh5a1 (124384287).

[C10-C20 isoprenoid biosynthesis, non-plant eukaryotes (module M00367, complete in this genome)]
1. Dimethylallyl diphosphate + Isopentenyl diphosphate <=> Geranyl diphosphate. Dimethylallyl diphosphate + Isopentenyl diphosphate <=> Diphosphate + Geranyl diphosphate (R01658, EC 2.5.1.1). Catalysed by farnesyl diphosphate synthase: fdps (124383856); geranylgeranyl diphosphate synthase, type III: ggps1 (124378537).
2. Geranyl diphosphate + Isopentenyl diphosphate <=> trans,trans-Farnesyl diphosphate. Geranyl diphosphate + Isopentenyl diphosphate <=> Diphosphate + trans,trans-Farnesyl diphosphate (R02003, EC 2.5.1.10). Catalysed by farnesyl diphosphate synthase: fdps; geranylgeranyl diphosphate synthase, type III: ggps1.
3. trans,trans-Farnesyl diphosphate + Isopentenyl diphosphate <=> Geranylgeranyl diphosphate. trans,trans-Farnesyl diphosphate + Isopentenyl diphosphate <=> Diphosphate + Geranylgeranyl diphosphate (R02061, EC 2.5.1.29). Catalysed by geranylgeranyl diphosphate synthase, type III: ggps1.

[Inositol phosphate metabolism, Ins(1,3,4)P3 => phytate (module M00132, complete in this genome)]
1. 1D-myo-Inositol 1,3,4-trisphosphate <=> 1D-myo-Inositol 1,3,4,6-tetrakisphosphate. ATP + 1D-myo-Inositol 1,3,4-trisphosphate <=> ADP + 1D-myo-Inositol 1,3,4,6-tetrakisphosphate (R03429, EC 2.7.1.159). Catalysed by inositol-1,3,4-trisphosphate 5/6-kinase / inositol-tetrakisphosphate 1-kinase: itpk1a (124377349), itpk1b (124389844).
2. 1D-myo-Inositol 1,3,4,6-tetrakisphosphate <=> 1D-myo-Inositol 1,3,4,5,6-pentakisphosphate. ATP + 1D-myo-Inositol 1,3,4,6-tetrakisphosphate <=> ADP + 1D-myo-Inositol 1,3,4,5,6-pentakisphosphate (R03478, EC 2.7.1.140). Catalysed by inositol-polyphosphate multikinase: ipmkb (124389178), ipmka (124395067).
3. 1D-myo-Inositol 1,3,4,5,6-pentakisphosphate <=> Phytic acid. Phytic acid + ADP <=> 1D-myo-Inositol 1,3,4,5,6-pentakisphosphate + ATP (R05202, EC 2.7.1.158). Catalysed by inositol-pentakisphosphate 2-kinase: ippk (124402635).

[Glycosaminoglycan biosynthesis, chondroitin sulfate backbone (module M00058, complete in this genome)]
1. (Gal)2 (GlcA)1 (Xyl)1 (Ser)1 <=> (Gal)2 (GalNAc)1 (GlcA)1 (Xyl)1 (Ser)1. UDP-N-acetyl-D-galactosamine + G00157 <=> UDP + G00158 (R05929, EC 2.4.1.174). Catalysed by chondroitin sulfate N-acetylgalactosaminyltransferase 1/2: csgalnact1a (124393878), csgalnact1b (124399478), csgalnact2 (124400886).
2. (Gal)2 (GalNAc)1 (GlcA)1 (Xyl)1 (Ser)1 <=> (Gal)2 (GalNAc)1 (GlcA)2 (Xyl)1 (Ser)1. UDP-D-glucuronate + G00158 <=> UDP + G00159 (R05931, EC 2.4.1.226). Catalysed by chondroitin polymerizing factor: chpfb (124386703); chondroitin polymerizing factor 2: chpf2 (124388045); chondroitin sulfate synthase: chsy1 (124391380), chsy3 (124393923).
3. (Gal)2 (GalNAc)1 (GlcA)2 (Xyl)1 (Ser)1 <=> (Gal)2 (GalNAc)2 (GlcA)2 (Xyl)1 (Ser)1. UDP-N-acetyl-D-galactosamine + G00159 <=> UDP + G00160 (R05932, EC 2.4.1.175). Catalysed by chondroitin polymerizing factor: chpfb; chondroitin sulfate synthase: chsy1, chsy3.

[Glycosaminoglycan biosynthesis, heparan sulfate backbone (module M00059, complete in this genome)]
1. (Gal)2 (GlcA)1 (Xyl)1 (Ser)1 <=> (Gal)2 (GlcA)1 (GlcNAc)1 (Xyl)1 (Ser)1. UDP-N-acetyl-D-glucosamine + G00157 <=> UDP + G00162 (R05930, EC 2.4.1.223). Catalysed by alpha-1,4-N-acetylglucosaminyltransferase EXTL3: extl3 (124377167).
2. (Gal)2 (GlcA)1 (GlcNAc)1 (Xyl)1 (Ser)1 <=> (Gal)2 (GlcA)2 (GlcNAc)1 (Xyl)1 (Ser)1. UDP-D-glucuronate + G00162 <=> UDP + G00163 (R05935, EC 2.4.1.225). Catalysed by glucuronyl/N-acetylglucosaminyl transferase EXT1: ext1b (124375785), 124375938, 124401370, ext1a (124403868); glucuronyl/N-acetylglucosaminyl transferase EXT2: ext2 (124390802).
3. (Gal)2 (GlcA)2 (GlcNAc)1 (Xyl)1 (Ser)1 <=> (Gal)2 (GlcA)2 (GlcNAc)2 (Xyl)1 (Ser)1. UDP-N-acetyl-D-glucosamine + G00163 <=> UDP + G00164 (R05936, EC 2.4.1.224). Catalysed by alpha-1,4-N-acetylglucosaminyltransferase EXTL3: extl3.

[Creatine pathway (module M00047, complete in this genome)]
1. L-Arginine <=> Guanidinoacetate. L-Arginine + Glycine <=> L-Ornithine + Guanidinoacetate (R00565, EC 2.1.4.1). Catalysed by glycine amidinotransferase: gatm (124395443).
2. Guanidinoacetate <=> Creatine. S-Adenosyl-L-methionine + Guanidinoacetate <=> S-Adenosyl-L-homocysteine + Creatine (R01883, EC 2.1.1.2). Catalysed by guanidinoacetate N-methyltransferase: gamt (124391541).
3. Creatine <=> Phosphocreatine. ATP + Creatine <=> ADP + Phosphocreatine (R01881, EC 2.7.3.2). Catalysed by creatine kinase: ckbb (124377369), ckmt2b (124380888), ckmt1 (124386381), 124396441, 124396453, 124397761; creatine kinase M-type: ckma (124379410), zgc:172076 (124391324), ckmb (124394532).
4. Phosphocreatine <=> Creatinine. Phosphocreatine <=> Creatinine + Orthophosphate (R07420). Non-enzymatic.

[Proline biosynthesis, glutamate => proline (module M00015, complete in this genome)]
1. L-Glutamate <=> L-Glutamyl 5-phosphate. ATP + L-Glutamate <=> ADP + L-Glutamyl 5-phosphate (R00239, EC 2.7.2.11). Catalysed by delta-1-pyrroline-5-carboxylate synthetase: aldh18a1 (124389301).
2. L-Glutamyl 5-phosphate <=> L-Glutamate 5-semialdehyde. L-Glutamate 5-semialdehyde + Orthophosphate + NADP+ <=> L-Glutamyl 5-phosphate + NADPH + H+ (R03313, EC 1.2.1.41). Catalysed by delta-1-pyrroline-5-carboxylate synthetase: aldh18a1.
3. L-Glutamate 5-semialdehyde <=> (S)-1-Pyrroline-5-carboxylate. L-Glutamate 5-semialdehyde <=> (S)-1-Pyrroline-5-carboxylate + H2O (R03314). Non-enzymatic.
4. (S)-1-Pyrroline-5-carboxylate <=> L-Proline. Reaction R01251 (pycr1b, pycr3), as in step 3 of module M00972.

[Acylglycerol degradation (module M00098, complete in this genome)]
1. Triacylglycerol <=> 1,2-Diacyl-sn-glycerol. Triacylglycerol + H2O <=> 1,2-Diacyl-sn-glycerol + Fatty acid (R02250, EC 3.1.1.3). Catalysed by bile salt-stimulated lipase: cel.2 (124397554); patatin-like phospholipase domain-containing protein 3: 124386313, pnpla3 (124400801); pancreatic lipase-related protein 1: 124394510; patatin-like phospholipase domain-containing protein 2: pnpla2 (124392162); hepatic triacylglycerol lipase: lipca (124379667), lipcb (124392003); endothelial lipase: lipg (124400244).
2. 1,2-Diacyl-sn-glycerol <=> 1-Acylglycerol. 1,2-Diacyl-sn-glycerol + H2O <=> 1-Acylglycerol + Fatty acid (R02687, EC 3.1.1.3). Catalysed by bile salt-stimulated lipase: cel.2; patatin-like phospholipase domain-containing protein 3: 124386313, pnpla3; pancreatic lipase-related protein 1: 124394510; patatin-like phospholipase domain-containing protein 2: pnpla2; hepatic triacylglycerol lipase: lipca, lipcb; endothelial lipase: lipg.
3. 1-Acylglycerol <=> Glycerol. 1-Acylglycerol + H2O <=> Glycerol + Fatty acid (R01351, EC 3.1.1.23). Catalysed by acylglycerol lipase: mgll (124400051); abhydrolase domain-containing protein 16A: abhd16a (124384199).

[Propanoyl-CoA metabolism, propanoyl-CoA => succinyl-CoA (module M00741, complete in this genome)]
1. Propanoyl-CoA <=> (S)-Methylmalonyl-CoA. ATP + Propanoyl-CoA + HCO3- <=> ADP + Orthophosphate + (S)-Methylmalonyl-CoA (R01859, EC 6.4.1.3). Catalysed by propionyl-CoA carboxylase alpha subunit: pcca (124377925); propionyl-CoA carboxylase beta subunit: pccb (124395010).
2. (S)-Methylmalonyl-CoA <=> (R)-Methylmalonyl-CoA. (R)-Methylmalonyl-CoA <=> (S)-Methylmalonyl-CoA (R02765, EC 5.1.99.1). Catalysed by methylmalonyl-CoA/ethylmalonyl-CoA epimerase: mcee (124379934).
3. (R)-Methylmalonyl-CoA <=> Succinyl-CoA (R00833, EC 5.4.99.2). Catalysed by methylmalonyl-CoA mutase: mmut (124377311).

[UDP-Glc biosynthesis, Glc => UDP-Glc (module M00549, complete in this genome)]
1. alpha-D-Glucose <=> alpha-D-Glucose 6-phosphate. Reaction R01786 (hk1, hkdc1, hk2, gck), as in step 1 of module M00001.
2. alpha-D-Glucose 6-phosphate <=> D-Glucose 1-phosphate. D-Glucose 1-phosphate <=> alpha-D-Glucose 6-phosphate (R00959, EC 5.4.2.2). Catalysed by phosphoglucomutase: 124388096, pgm1 (124391716); phosphoglucomutase / phosphopentomutase: pgm2 (124381681).
3. D-Glucose 1-phosphate <=> UDP-glucose. UTP + D-Glucose 1-phosphate <=> Diphosphate + UDP-glucose (R00289, EC 2.7.7.9). Catalysed by UTP--glucose-1-phosphate uridylyltransferase: ugp2a (124377860), ugp2b (124389904).

[Betaine biosynthesis, choline => betaine (module M00555, complete in this genome)]
1. Choline <=> Betaine aldehyde. Choline + Acceptor <=> Betaine aldehyde + Reduced acceptor (R01025, EC 1.1.99.1). Catalysed by choline dehydrogenase: chdh (124399901).
2. Betaine aldehyde <=> Betaine. Betaine aldehyde + NAD+ + H2O <=> Betaine + NADH + 2 H+ (R02565, EC 1.2.1.8). Catalysed by aldehyde dehydrogenase family 7 member A1: aldh7a1. Alternatively: Betaine aldehyde + NADP+ + H2O <=> Betaine + NADPH + 2 H+ (R02566, EC 1.2.1.8). Catalysed by aldehyde dehydrogenase family 7 member A1: aldh7a1.

[Glycosphingolipid biosynthesis, ganglio series, LacCer => GT3 (module M00069, complete in this genome)]
1. Lactosylceramide <=> GM3. CMP-N-acetylneuraminate + Lactosylceramide <=> CMP + GM3 (R05937, EC 2.4.3.9). Catalysed by lactosylceramide alpha-2,3-sialyltransferase (sialyltransferase 9): st3gal5 (124386518).
2. GM3 <=> GD3. CMP-N-acetylneuraminate + GM3 <=> CMP + GD3 (R05940, EC 2.4.3.8). Catalysed by alpha-N-acetylneuraminate alpha-2,8-sialyltransferase (sialyltransferase 8A): st8sia1 (124401145).
3. GD3 <=> GT3. CMP-N-acetylneuraminate + GD3 <=> CMP + GT3 (R05947, EC 2.4.3.8). Catalysed by alpha-N-acetyl-neuraminate alpha-2,8-sialyltransferase (sialyltransferase 8E): st8sia5 (124397944); alpha-N-acetylneuraminate alpha-2,8-sialyltransferase (sialyltransferase 8A): st8sia1.

[Phosphatidylcholine (PC) biosynthesis, choline => PC (module M00090, complete in this genome)]
1. Choline <=> Choline phosphate. ATP + Choline <=> ADP + Choline phosphate (R01021, EC 2.7.1.32). Catalysed by choline/ethanolamine kinase: chkb (124395391), chka (124395708).
2. Choline phosphate <=> CDP-choline. CTP + Choline phosphate <=> Diphosphate + CDP-choline (R01890, EC 2.7.7.15). Catalysed by choline-phosphate cytidylyltransferase: pcyt1aa (124387753), pcyt1ab (124395655), pcyt1bb (124398049), pcyt1ba (124403819).
3. CDP-choline <=> Phosphatidylcholine. CDP-choline + 1,2-Diacyl-sn-glycerol <=> CMP + Phosphatidylcholine (R01321, EC 2.7.8.2). Catalysed by diacylglycerol cholinephosphotransferase: chpt1 (124392218); choline/ethanolamine phosphotransferase: cept1a (124400368), cept1b (124402417).

[Phosphatidylcholine (PC) biosynthesis, PE => PC (module M00091, complete in this genome)]
1. Phosphatidylethanolamine <=> Phosphatidyl-N-methylethanolamine. S-Adenosyl-L-methionine + Phosphatidylethanolamine <=> S-Adenosyl-L-homocysteine + Phosphatidyl-N-methylethanolamine (R02056, EC 2.1.1.17). Catalysed by phosphatidylethanolamine/phosphatidyl-N-methylethanolamine N-methyltransferase: pemt (124389019).
2. Phosphatidyl-N-methylethanolamine <=> Phosphatidyl-N-dimethylethanolamine. S-Adenosyl-L-methionine + Phosphatidyl-N-methylethanolamine <=> S-Adenosyl-L-homocysteine + Phosphatidyl-N-dimethylethanolamine (R03424, EC 2.1.1.71). Catalysed by phosphatidylethanolamine/phosphatidyl-N-methylethanolamine N-methyltransferase: pemt.
3. Phosphatidyl-N-dimethylethanolamine <=> Phosphatidylcholine. S-Adenosyl-L-methionine + Phosphatidyl-N-dimethylethanolamine <=> S-Adenosyl-L-homocysteine + Phosphatidylcholine (R01320, EC 2.1.1.71). Catalysed by phosphatidylethanolamine/phosphatidyl-N-methylethanolamine N-methyltransferase: pemt.

[Phosphatidylethanolamine (PE) biosynthesis, ethanolamine => PE (module M00092, complete in this genome)]
1. Ethanolamine <=> Ethanolamine phosphate. ATP + Ethanolamine <=> ADP + Ethanolamine phosphate (R01468, EC 2.7.1.82). Catalysed by ethanolamine kinase: zgc:113516 (124386199), etnk1 (124401028); choline/ethanolamine kinase: chkb, chka.
2. Ethanolamine phosphate <=> CDP-ethanolamine. CTP + Ethanolamine phosphate <=> Diphosphate + CDP-ethanolamine (R02038, EC 2.7.7.14). Catalysed by ethanolamine-phosphate cytidylyltransferase: pcyt2 (124380127), 124397284.
3. CDP-ethanolamine <=> Phosphatidylethanolamine. CDP-ethanolamine + 1,2-Diacyl-sn-glycerol <=> CMP + Phosphatidylethanolamine (R02057, EC 2.7.8.1). Catalysed by ethanolaminephosphotransferase: selenoi (124399128); choline/ethanolamine phosphotransferase: cept1a, cept1b.

[Glycogen biosynthesis, glucose-1P => glycogen/starch (module M00854, complete in this genome)]
1. D-Glucose 1-phosphate <=> UDP-glucose. Reaction R00289 (ugp2a, ugp2b), as in step 3 of module M00549.
2. UDP-glucose <=> Amylose. UDP-glucose + Amylose <=> UDP + Amylose (R00292, EC 2.4.1.11). Catalysed by glycogen synthase: gys1 (124396910), gys2 (124401101); glycogenin: gyg2 (124377911), gyg1b (124383844), gyg1a (124394869).
3. From the substrate of step 1: D-Glucose 1-phosphate <=> ADP-glucose. Reaction R00948. No gene is listed for this step.
4. ADP-glucose <=> Amylose. Reaction R02421. No gene is listed for this step.
5. Amylose <=> Starch (R02110, EC 2.4.1.18). Catalysed by 1,4-alpha-glucan branching enzyme: gbe1b (124394258).

[Lipoic acid biosynthesis, animals and bacteria, octanoyl-ACP => dihydrolipoyl-H => dihydrolipoyl-E2 (module M00883, complete in this genome)]
1. Octanoyl-[acp] <=> [Glycine cleavage system H]-N6-octanoyl-L-lysine. Octanoyl-[acp] + Glycine cleavage system H <=> [Glycine cleavage system H]-N6-octanoyl-L-lysine + Acyl-carrier protein (R12428, EC 2.3.1.181). Catalysed by lipoyl(octanoyl) transferase 2: lipt2 (124394689).
2. [Glycine cleavage system H]-N6-octanoyl-L-lysine <=> Dihydrolipoylprotein. [Glycine cleavage system H]-N6-octanoyl-L-lysine + [Fe-S] cluster scaffold protein carrying a [4Fe-4S]2+ cluster + 2 S-Adenosyl-L-methionine + 2 Reduced [2Fe-2S] ferredoxin + 8 H+ <=> Dihydrolipoylprotein + [Fe-S] cluster scaffold protein + 2 Hydrogen sulfide + 4 Fe2+ + 2 L-Methionine + 2 5'-Deoxyadenosine + 2 Oxidized [2Fe-2S] ferredoxin (R12424, EC 2.8.1.8). Catalysed by lipoyl synthase: lias (124381336).
3. Dihydrolipoylprotein <=> Enzyme N6-(dihydrolipoyl)lysine. Dihydrolipoylprotein + Lipoyl-carrier protein E2 <=> Glycine cleavage system H + Enzyme N6-(dihydrolipoyl)lysine (R12432, EC 2.3.1.204). Catalysed by lipoyltransferase 1: lipt1 (124377805).

[Betaine metabolism, animals, betaine => glycine (module M00974, complete in this genome)]
1. Betaine <=> N,N-Dimethylglycine. Betaine + L-Homocysteine <=> N,N-Dimethylglycine + L-Methionine (R02821, EC 2.1.1.5). Catalysed by betaine-homocysteine S-methyltransferase: bhmt (124397867).
2. N,N-Dimethylglycine <=> Sarcosine. N,N-Dimethylglycine + Tetrahydrofolate + Electron-transferring flavoprotein <=> Sarcosine + 5,10-Methylenetetrahydrofolate + Reduced electron-transferring flavoprotein (R01565, EC 1.5.8.4). Catalysed by dimethylglycine dehydrogenase: dmgdh (124398447).
3. Sarcosine <=> Glycine. Sarcosine + Tetrahydrofolate + Electron-transferring flavoprotein <=> Glycine + 5,10-Methylenetetrahydrofolate + Reduced electron-transferring flavoprotein (R00611, EC 1.5.8.3). Catalysed by sarcosine dehydrogenase: sardh (124393246).

[GDP-Man biosynthesis, Man => GDP-Man (module M01015, complete in this genome)]
1. D-Mannose <=> D-Mannose 6-phosphate. ATP + D-Mannose <=> ADP + D-Mannose 6-phosphate (R01326, EC 2.7.1.1). Catalysed by hexokinase: hk1, hkdc1, hk2.
2. D-Mannose 6-phosphate <=> D-Mannose 1-phosphate (R01818, EC 5.4.2.8). Catalysed by phosphomannomutase: pmm2 (124377813), pmm1 (124382153).
3. D-Mannose 1-phosphate <=> GDP-mannose. GTP + D-Mannose 1-phosphate <=> Diphosphate + GDP-mannose (R00885, EC 2.7.7.13). Catalysed by mannose-1-phosphate guanylyltransferase: gmppaa (124382986), gmppab (124384494), gmppb (124402566).

[GABA biosynthesis, eukaryotes, putrescine => GABA (module M00135, complete in this genome)]
1. Putrescine <=> N-Acetylputrescine. Reaction R01156. No gene is listed for this step.
2. N-Acetylputrescine <=> N4-Acetylaminobutanal. N-Acetylputrescine + H2O + Oxygen <=> N4-Acetylaminobutanal + Ammonia + Hydrogen peroxide (R04025, EC 1.4.3.4). Catalysed by monoamine oxidase: maoa (124383047), si:ch211-127i16.2 (124393048).
3. N4-Acetylaminobutanal <=> 4-Acetamidobutanoate. N4-Acetylaminobutanal + NAD+ + H2O <=> 4-Acetamidobutanoate + NADH + H+ (R05050, EC 1.2.1.3). Catalysed by aldehyde dehydrogenase (NAD+): aldh16a1 (124376849), 124380404, aldh3a1 (124394638), aldh3a2a (124394640), aldh3a2b (124398384); aldehyde dehydrogenase family 9 member A1: aldh9a1b (124387435), aldh9a1a.1 (124400405); aldehyde dehydrogenase family 7 member A1: aldh7a1.
4. 4-Acetamidobutanoate <=> 4-Aminobutanoate. Reaction R01987. No gene is listed for this step.

[Lactosylceramide biosynthesis (module M00066, complete in this genome)]
1. N-Acylsphingosine <=> Glucosylceramide. UDP-glucose + N-Acylsphingosine <=> UDP + Glucosylceramide (R01497, EC 2.4.1.80). Catalysed by ceramide glucosyltransferase: ugcg (124393087).
2. Glucosylceramide <=> Lactosylceramide. Glucosylceramide + UDP-alpha-D-galactose <=> Lactosylceramide + UDP (R03354, EC 2.4.1.274). Catalysed by beta-1,4-galactosyltransferase 6: b4galt6 (124377165); beta-1,4-galactosyltransferase 5: b4galt5 (124398942).

[Glutathione biosynthesis, glutamate => glutathione (module M00118, complete in this genome)]
1. L-Glutamate <=> gamma-L-Glutamyl-L-cysteine. ATP + L-Glutamate + L-Cysteine <=> ADP + Orthophosphate + gamma-L-Glutamyl-L-cysteine (R00894, EC 6.3.2.2). Catalysed by glutamate---cysteine ligase catalytic subunit: gclc (124399856); glutamate---cysteine ligase regulatory subunit: gclm (124399883).
2. gamma-L-Glutamyl-L-cysteine <=> Glutathione. ATP + gamma-L-Glutamyl-L-cysteine + Glycine <=> ADP + Orthophosphate + Glutathione (R00497, EC 6.3.2.3). Catalysed by glutathione synthase: gss (124399166).

[Cholecalciferol biosynthesis (module M00103, complete in this genome)]
1. 7-Dehydrocholesterol <=> Vitamin D3. 7-Dehydrocholesterol + hn <=> Vitamin D3 (R03311). Non-enzymatic.
2. Vitamin D3 <=> Calcidiol. Calcidiol + [Oxidized NADPH---hemoprotein reductase] + H2O <=> Vitamin D3 + [Reduced NADPH---hemoprotein reductase] + Oxygen (R03611, EC 1.14.14.24). Catalysed by vitamin D 25-hydroxylase: cyp2r1 (124391715).
3. Calcidiol <=> Calcitriol. Calcidiol + 2 Reduced adrenal ferredoxin + 2 H+ + Oxygen <=> Calcitriol + Oxidized adrenal ferredoxin + H2O (R03610, EC 1.14.15.18). Catalysed by calcidiol 1-monooxygenase (25-hydroxyvitamin D3 1alpha-hydroxylase): cyp27b1 (124402328).

[Sphingosine degradation (module M00100, complete in this genome)]
1. Sphingosine <=> Sphingosine 1-phosphate. Sphingosine + ATP <=> Sphingosine 1-phosphate + ADP (R01926, EC 2.7.1.91). Catalysed by sphingosine kinase: 124381897, sphk2 (124384058), 124392618.
2. Sphingosine 1-phosphate <=> Ethanolamine phosphate. Sphingosine 1-phosphate <=> Ethanolamine phosphate + Hexadecenal (R06516, EC 4.1.2.27). Catalysed by sphinganine-1-phosphate aldolase: sgpl1 (124399979).

[Glycosphingolipid biosynthesis, lacto-series, LacCer => Lc4Cer (module M00070, complete in this genome)]
1. Lactosylceramide <=> Lc3Cer. UDP-N-acetyl-D-glucosamine + Lactosylceramide <=> UDP + Lc3Cer (R05971, EC 2.4.1.206). Catalysed by beta-1,3-N-acetylglucosaminyltransferase 5: b3gnt5b (124386780), b3gnt5a (124390966).
2. Lc3Cer <=> Lc4Cer. UDP-D-galactose + Lc3Cer <=> UDP + Lc4Cer (R06006, EC 2.4.1.86). Catalysed by beta-1,3-galactosyltransferase 1: b3galt1b (124382684), b3galt1a (124391007); beta-1,3-galactosyltransferase 2: b3galt10.1 (124379980), 124379981, 124379982, b3galt8 (124380620), 124387839, b3galt2 (124390845), 124391001.

[Glycogen degradation, glycogen => glucose-6P (module M00855, complete in this genome)]
1. Starch <=> D-Glucose 1-phosphate. Starch + Orthophosphate <=> Amylose + D-Glucose 1-phosphate (R02111, EC 2.4.1.1). Catalysed by glycogen phosphorylase: pygmb (124387580), pygb (124389848), pygl (124394301), pygma (124397539); glycogen debranching enzyme: 124384950, agla (124394637).
2. D-Glucose 1-phosphate <=> D-Glucose 6-phosphate (R08639, EC 5.4.2.2). Catalysed by phosphoglucomutase: 124388096, pgm1.

[GDP-L-Fuc biosynthesis, GDP-Man => GDP-L-Fuc (module M01016, complete in this genome)]
1. GDP-mannose <=> GDP-4-dehydro-6-deoxy-D-mannose. GDP-mannose <=> GDP-4-dehydro-6-deoxy-D-mannose + H2O (R00888, EC 4.2.1.47). Catalysed by GDPmannose 4,6-dehydratase: gmds (124376536).
2. GDP-4-dehydro-6-deoxy-D-mannose <=> GDP-L-fucose. GDP-L-fucose + NADP+ <=> GDP-4-dehydro-6-deoxy-D-mannose + NADPH + H+ (R05692, EC 1.1.1.271). Catalysed by GDP-L-fucose synthase: 124377899, 124377964, 124377965, 124377966, 124377967, 124377968, 124401829.

[GDP-L-Fuc biosynthesis, L-Fuc => GDP-L-Fuc (module M01001, complete in this genome)]
1. L-Fucose <=> L-Fucose 1-phosphate. ATP + L-Fucose <=> ADP + L-Fucose 1-phosphate (R03161, EC 2.7.1.52). Catalysed by fucokinase: 124392425.
2. L-Fucose 1-phosphate <=> GDP-L-fucose. GTP + L-Fucose 1-phosphate <=> Diphosphate + GDP-L-fucose (R01951, EC 2.7.7.30). Catalysed by fucose-1-phosphate guanylyltransferase: fpgt (124399925).

[Bile acid biosynthesis, cholesterol => cholate/chenodeoxycholate (module M00104, partly present)]
1. Cholesterol <=> 7alpha-Hydroxycholesterol. Cholesterol + Oxygen + [Reduced NADPH---hemoprotein reductase] <=> 7alpha-Hydroxycholesterol + [Oxidized NADPH---hemoprotein reductase] + H2O (R01463, EC 1.14.14.23). Catalysed by cholesterol 7alpha-monooxygenase: 124388006, cyp7a1 (124394123).
2. 7alpha-Hydroxycholesterol <=> 7alpha-Hydroxycholest-4-en-3-one. 7alpha-Hydroxycholesterol + NAD+ <=> 7alpha-Hydroxycholest-4-en-3-one + NADH + H+ (R04263, EC 1.1.1.181). Catalysed by cholest-5-ene-3beta,7alpha-diol 3beta-dehydrogenase: hsd3b7 (124396624).
3. 7alpha-Hydroxycholest-4-en-3-one <=> 4-Cholesten-7alpha,12alpha-diol-3-one. 7alpha-Hydroxycholest-4-en-3-one + [Reduced NADPH---hemoprotein reductase] + Oxygen <=> 4-Cholesten-7alpha,12alpha-diol-3-one + [Oxidized NADPH---hemoprotein reductase] + H2O (R04826, EC 1.14.14.139). Catalysed by sterol 12-alpha-hydroxylase: 124387147.
4. 4-Cholesten-7alpha,12alpha-diol-3-one <=> 7alpha,12alpha-Dihydroxy-5beta-cholestan-3-one. 7alpha,12alpha-Dihydroxy-5beta-cholestan-3-one + NADP+ <=> 4-Cholesten-7alpha,12alpha-diol-3-one + NADPH + H+ (R04823, EC 1.3.1.3). Catalysed by 3-oxo-5-beta-steroid 4-dehydrogenase: 124400790.
5. 7alpha,12alpha-Dihydroxy-5beta-cholestan-3-one <=> 3alpha,7alpha,12alpha-Trihydroxy-5beta-cholestane. Reaction R04824 or R04825. No gene is listed for this step.
6. 3alpha,7alpha,12alpha-Trihydroxy-5beta-cholestane <=> 3alpha,7alpha,12alpha,26-Tetrahydroxy-5beta-cholestane. 3alpha,7alpha,12alpha-Trihydroxy-5beta-cholestane + Oxygen + 2 H+ + 2 Reduced adrenal ferredoxin <=> 3alpha,7alpha,12alpha,26-Tetrahydroxy-5beta-cholestane + H2O + 2 Oxidized adrenal ferredoxin (R04807, EC 1.14.15.15). Catalysed by cholestanetriol 26-monooxygenase: 124380536, 124382704, 124383131, 124383132, si:dkey-91i10.3 (124383214), si:ch211-113j14.1 (124392227).
7. 3alpha,7alpha,12alpha,26-Tetrahydroxy-5beta-cholestane <=> 3alpha,7alpha,12alpha-Trihydroxy-5beta-cholestan-26-al (R08759, EC 1.14.15.15). Catalysed by cholestanetriol 26-monooxygenase: 124380536, 124382704, 124383131, 124383132, si:dkey-91i10.3, si:ch211-113j14.1.
8. 3alpha,7alpha,12alpha-Trihydroxy-5beta-cholestan-26-al <=> 3alpha,7alpha,12alpha-Trihydroxy-5beta-cholestanoate. 3alpha,7alpha,12alpha-Trihydroxy-5beta-cholestan-26-al + Oxygen + 2 H+ + 2 Reduced adrenal ferredoxin <=> 3alpha,7alpha,12alpha-Trihydroxy-5beta-cholestanoate + H2O + 2 Oxidized adrenal ferredoxin (R08761, EC 1.14.15.15). Catalysed by cholestanetriol 26-monooxygenase: 124380536, 124382704, 124383131, 124383132, si:dkey-91i10.3, si:ch211-113j14.1.
9. 3alpha,7alpha,12alpha-Trihydroxy-5beta-cholestanoate <=> (25R)-3alpha,7alpha,12alpha-Trihydroxy-5beta-cholestan-26-oyl-CoA. Reaction R08733. No gene is listed for this step.
10. (25R)-3alpha,7alpha,12alpha-Trihydroxy-5beta-cholestan-26-oyl-CoA <=> (25S)-3alpha,7alpha,12alpha-Trihydroxy-5beta-cholestan-26-oyl-CoA (R08734, EC 5.1.99.4). Catalysed by alpha-methylacyl-CoA racemase: amacr (124398422).
11. (25S)-3alpha,7alpha,12alpha-Trihydroxy-5beta-cholestan-26-oyl-CoA <=> (24E)-3alpha,7alpha,12alpha-Trihydroxy-5beta-cholest-24-enoyl-CoA. Reaction R08735. No gene is listed for this step.
12. (24E)-3alpha,7alpha,12alpha-Trihydroxy-5beta-cholest-24-enoyl-CoA <=> (24R,25R)-3alpha,7alpha,12alpha,24-Tetrahydroxy-5beta-cholestanoyl-CoA. (24R,25R)-3alpha,7alpha,12alpha,24-Tetrahydroxy-5beta-cholestanoyl-CoA <=> (24E)-3alpha,7alpha,12alpha-Trihydroxy-5beta-cholest-24-enoyl-CoA + H2O (R04813, EC 4.2.1.107). Catalysed by (3R)-3-hydroxyacyl-CoA dehydrogenase / 3a,7a,12a-trihydroxy-5b-cholest-24-enoyl-CoA hydratase / enoyl-CoA hydratase 2: hsd17b4.
